# 2-Oxocarboxylic acid metabolism - Rothia aeria
KEGG pathway raj01210
Organism: Rothia aeria (Prokaryotes > Bacteria > Actinomycetota > Rothia)
Projected from a reference pathway through KEGG orthologs, so not all of it need apply to this organism.
Class: Pathway map

Valine/isoleucine biosynthesis, pyruvate => valine / 2-oxobutanoate => isoleucine (module M00019, complete in this genome)
1. Pyruvate => (S)-2-Acetolactate. (S)-2-Acetolactate + CO2 <=> 2 Pyruvate (R00226, EC 2.2.1.6). Catalysed by acetolactate synthase I/II/III large subunit: RA11412_1530; acetolactate synthase I/III small subunit: RA11412_1531.
2. (S)-2-Acetolactate <=> 3-Hydroxy-3-methyl-2-oxobutanoic acid (R05071, EC 1.1.1.86). Catalysed by ketol-acid reductoisomerase: RA11412_1533.
3. 3-Hydroxy-3-methyl-2-oxobutanoic acid => (R)-2,3-Dihydroxy-3-methylbutanoate. (R)-2,3-Dihydroxy-3-methylbutanoate + NADP+ <=> 3-Hydroxy-3-methyl-2-oxobutanoic acid + NADPH + H+ (R04440, EC 1.1.1.86). Catalysed by ketol-acid reductoisomerase: RA11412_1533.
  Alternative to steps 2-3: (S)-2-Acetolactate => (R)-2,3-Dihydroxy-3-methylbutanoate. (R)-2,3-Dihydroxy-3-methylbutanoate + NADP+ <=> (S)-2-Acetolactate + NADPH + H+ (R04439, EC 1.1.1.86). Catalysed by ketol-acid reductoisomerase: RA11412_1533.
4. (R)-2,3-Dihydroxy-3-methylbutanoate => 3-Methyl-2-oxobutanoic acid. (R)-2,3-Dihydroxy-3-methylbutanoate <=> 3-Methyl-2-oxobutanoic acid + H2O (R04441, EC 4.2.1.9). Catalysed by dihydroxy-acid dehydratase: RA11412_0814.
5. 3-Methyl-2-oxobutanoic acid <=> L-Valine. L-Valine + 2-Oxoglutarate <=> 3-Methyl-2-oxobutanoic acid + L-Glutamate (R01214, EC 2.6.1.42). Catalysed by branched-chain amino acid aminotransferase: RA11412_1551.
6. New starting compound: 2-Oxobutanoate => (S)-2-Aceto-2-hydroxybutanoate. Pyruvate + 2-Oxobutanoate <=> (S)-2-Aceto-2-hydroxybutanoate + CO2 (R08648, EC 2.2.1.6). Catalysed by acetolactate synthase I/II/III large subunit: RA11412_1530; acetolactate synthase I/III small subunit: RA11412_1531.
7. (S)-2-Aceto-2-hydroxybutanoate <=> (R)-3-Hydroxy-3-methyl-2-oxopentanoate (R05069, EC 1.1.1.86). Catalysed by ketol-acid reductoisomerase: RA11412_1533.
8. (R)-3-Hydroxy-3-methyl-2-oxopentanoate => (R)-2,3-Dihydroxy-3-methylpentanoate. (R)-2,3-Dihydroxy-3-methylpentanoate + NADP+ <=> (R)-3-Hydroxy-3-methyl-2-oxopentanoate + NADPH + H+ (R05068, EC 1.1.1.86). Catalysed by ketol-acid reductoisomerase: RA11412_1533.
9. (R)-2,3-Dihydroxy-3-methylpentanoate => (S)-3-Methyl-2-oxopentanoic acid. (R)-2,3-Dihydroxy-3-methylpentanoate <=> (S)-3-Methyl-2-oxopentanoic acid + H2O (R05070, EC 4.2.1.9). Catalysed by dihydroxy-acid dehydratase: RA11412_0814.
10. (S)-3-Methyl-2-oxopentanoic acid <=> L-Isoleucine. L-Isoleucine + 2-Oxoglutarate <=> (S)-3-Methyl-2-oxopentanoic acid + L-Glutamate (R02199, EC 2.6.1.42). Catalysed by branched-chain amino acid aminotransferase: RA11412_1551.

Leucine biosynthesis, 2-oxoisovalerate => 2-oxoisocaproate (module M00432, complete in this genome)
1. 3-Methyl-2-oxobutanoic acid + Acetyl-CoA => alpha-Isopropylmalate. alpha-Isopropylmalate + CoA <=> Acetyl-CoA + 3-Methyl-2-oxobutanoic acid + H2O (R01213, EC 2.3.3.13). Catalysed by 2-isopropylmalate synthase: RA11412_1936.
2. alpha-Isopropylmalate => (2R,3S)-3-Isopropylmalate. alpha-Isopropylmalate <=> 2-Isopropylmaleate + H2O (R03968, EC 4.2.1.33). Catalysed by 3-isopropylmalate/(R)-2-methylmalate dehydratase large subunit: RA11412_2104; 3-isopropylmalate/(R)-2-methylmalate dehydratase small subunit: RA11412_2102. Then: (2R,3S)-3-Isopropylmalate <=> 2-Isopropylmaleate + H2O (R04001, EC 4.2.1.33). Catalysed by 3-isopropylmalate/(R)-2-methylmalate dehydratase large subunit: RA11412_2104; 3-isopropylmalate/(R)-2-methylmalate dehydratase small subunit: RA11412_2102.
3. (2R,3S)-3-Isopropylmalate => 4-Methyl-2-oxopentanoate. (2R,3S)-3-Isopropylmalate + NAD+ <=> (2S)-2-Isopropyl-3-oxosuccinate + NADH + H+ (R04426, EC 1.1.1.85). Catalysed by 3-isopropylmalate dehydrogenase: RA11412_1549. Then: 4-Methyl-2-oxopentanoate + CO2 <=> (2S)-2-Isopropyl-3-oxosuccinate (R01652). Non-enzymatic.

Isoleucine biosynthesis, pyruvate => 2-oxobutanoate (module M00535, partly present)
1. Pyruvate => (R)-2-Methylmalate. Reaction R07399. No gene is listed for this step.
2. (R)-2-Methylmalate => 2-Methylmaleate. (R)-2-Methylmalate <=> 2-Methylmaleate + H2O (R03896, EC 4.2.1.35). Catalysed by 3-isopropylmalate/(R)-2-methylmalate dehydratase large subunit: RA11412_2104; 3-isopropylmalate/(R)-2-methylmalate dehydratase small subunit: RA11412_2102.
3. 2-Methylmaleate => D-erythro-3-Methylmalate. 2-Methylmaleate + H2O <=> D-erythro-3-Methylmalate (R03898, EC 4.2.1.35). Catalysed by 3-isopropylmalate/(R)-2-methylmalate dehydratase large subunit: RA11412_2104; 3-isopropylmalate/(R)-2-methylmalate dehydratase small subunit: RA11412_2102.
4. D-erythro-3-Methylmalate => 2-Oxobutanoate. 2-Oxobutanoate + CO2 + NADH + H+ <=> D-erythro-3-Methylmalate + NAD+ (R00994, EC 1.1.1.85). Catalysed by 3-isopropylmalate dehydrogenase: RA11412_1549.

Further reactions
  N-Acetylornithine => L-Ornithine. N-Acetylornithine + H2O <=> Acetate + L-Ornithine (R00669, EC 3.5.1.16). Catalysed by acetylornithine deacetylase: RA11412_0563.
  L-Aspartate => 4-Phospho-L-aspartate. ATP + L-Aspartate <=> ADP + 4-Phospho-L-aspartate (R00480, EC 2.7.2.4). Catalysed by aspartate kinase: RA11412_0851.
  4-Phospho-L-aspartate => L-Aspartate 4-semialdehyde. L-Aspartate 4-semialdehyde + Orthophosphate + NADP+ <=> 4-Phospho-L-aspartate + NADPH + H+ (R02291, EC 1.2.1.11). Catalysed by aspartate-semialdehyde dehydrogenase: RA11412_2645.
  2-Oxoglutarate <=> L-Glutamate. L-Alanine + 2-Oxoglutarate <=> Pyruvate + L-Glutamate (R00258, EC 2.6.1.2). Catalysed by alanine-synthesizing transaminase: RA11412_2464.
  Links 2-Oxoglutarate + L-Phenylalanine and L-Glutamate + Phenylpyruvate. L-Phenylalanine + 2-Oxoglutarate <=> Phenylpyruvate + L-Glutamate (R00694, EC 2.6.1.1). Catalysed by aspartate aminotransferase: RA11412_2626.
  Links 2-Oxoglutarate + L-Tyrosine and L-Glutamate + 3-(4-Hydroxyphenyl)pyruvate. L-Tyrosine + 2-Oxoglutarate <=> 3-(4-Hydroxyphenyl)pyruvate + L-Glutamate (R00734, EC 2.6.1.1). Catalysed by aspartate aminotransferase: RA11412_2626.
  2-Oxoglutarate => Succinyl-CoA. 2-Oxoglutarate + CoA + NAD+ <=> Succinyl-CoA + CO2 + NADH + H+ (R08549, EC 1.2.1.105). Catalysed by 2-oxoglutarate dehydrogenase E1 component: RA11412_2260; dihydrolipoyl dehydrogenase: RA11412_2234; multifunctional 2-oxoglutarate metabolism enzyme: RA11412_2259.
  2-Oxoadipate => Glutaryl-CoA. 2-Oxoadipate + CoA + NAD+ <=> Glutaryl-CoA + CO2 + NADH + H+ (R01933, EC 1.2.1.-). Catalysed by dihydrolipoyl dehydrogenase: RA11412_2234.
  Pyruvate => Acetyl-CoA. Pyruvate + CoA + NAD+ <=> Acetyl-CoA + CO2 + NADH + H+ (R00209, EC 1.2.1.104). Catalysed by pyruvate dehydrogenase E1 component: RA11412_2129; dihydrolipoyl dehydrogenase: RA11412_2234; pyruvate dehydrogenase E2 component (dihydrolipoyllysine-residue acetyltransferase): RA11412_2236.
  (S)-2-Acetolactate => (R)-Acetoin. (S)-2-Acetolactate <=> (R)-Acetoin + CO2 (R02948, EC 4.1.1.5). Catalysed by acetolactate decarboxylase: RA11412_2249.
  3-Methyl-2-oxobutanoic acid => 2-Methylpropanoyl-CoA. 3-Methyl-2-oxobutanoic acid + CoA + NAD+ <=> 2-Methylpropanoyl-CoA + CO2 + NADH + H+ (R01210, EC 1.2.1.25). Catalysed by 2-oxoisovalerate dehydrogenase E1 component subunit alpha: RA11412_0194, RA11412_0195; 2-oxoisovalerate dehydrogenase E1 component subunit beta: RA11412_0193; dihydrolipoyl dehydrogenase: RA11412_2234; 2-oxoisovalerate dehydrogenase E2 component (dihydrolipoyl transacylase): RA11412_0191.
  2-Oxobutanoate <=> (S)-2-Aminobutanoate. (S)-2-Aminobutanoate + 2-Oxoglutarate <=> 2-Oxobutanoate + L-Glutamate (R10991, EC 2.6.1.42). Catalysed by branched-chain amino acid aminotransferase: RA11412_1551.
  (S)-3-Methyl-2-oxopentanoic acid => (S)-2-Methylbutanoyl-CoA. (S)-3-Methyl-2-oxopentanoic acid + CoA + NAD+ <=> (S)-2-Methylbutanoyl-CoA + CO2 + NADH + H+ (R03171, EC 1.2.1.25). Catalysed by 2-oxoisovalerate dehydrogenase E1 component subunit alpha: RA11412_0194, RA11412_0195; 2-oxoisovalerate dehydrogenase E1 component subunit beta: RA11412_0193; dihydrolipoyl dehydrogenase: RA11412_2234; 2-oxoisovalerate dehydrogenase E2 component (dihydrolipoyl transacylase): RA11412_0191.
  Oxaloacetate <=> L-Aspartate. L-Aspartate + 2-Oxoglutarate <=> Oxaloacetate + L-Glutamate (R00355, EC 2.6.1.1). Catalysed by aspartate aminotransferase: RA11412_2626.
  alpha-Isopropylmalate => (2R,3S)-3-Isopropylmalate. (2R,3S)-3-Isopropylmalate <=> alpha-Isopropylmalate (R10170, EC 4.2.1.33). Catalysed by 3-isopropylmalate/(R)-2-methylmalate dehydratase large subunit: RA11412_2104; 3-isopropylmalate/(R)-2-methylmalate dehydratase small subunit: RA11412_2102.
  (2R,3S)-3-Isopropylmalate => 4-Methyl-2-oxopentanoate. (2R,3S)-3-Isopropylmalate + NAD+ <=> 4-Methyl-2-oxopentanoate + CO2 + NADH + H+ (R10052, EC 1.1.1.85). Catalysed by 3-isopropylmalate dehydrogenase: RA11412_1549.
  4-Methyl-2-oxopentanoate <=> L-Leucine. L-Leucine + 2-Oxoglutarate <=> 4-Methyl-2-oxopentanoate + L-Glutamate (R01090, EC 2.6.1.42). Catalysed by branched-chain amino acid aminotransferase: RA11412_1551.
  4-Methyl-2-oxopentanoate => 3-Methylbutanoyl-CoA. 4-Methyl-2-oxopentanoate + CoA + NAD+ <=> 3-Methylbutanoyl-CoA + CO2 + NADH + H+ (R01651, EC 1.2.1.25). Catalysed by 2-oxoisovalerate dehydrogenase E1 component subunit alpha: RA11412_0194, RA11412_0195; 2-oxoisovalerate dehydrogenase E1 component subunit beta: RA11412_0193; dihydrolipoyl dehydrogenase: RA11412_2234; 2-oxoisovalerate dehydrogenase E2 component (dihydrolipoyl transacylase): RA11412_0191.
  2-(2'-Methylthio)ethylmalic acid <=> 3-(2'-Methylthio)ethylmalic acid (R08620, EC 4.2.1.170). Catalysed by 3-isopropylmalate/(R)-2-methylmalate dehydratase large subunit: RA11412_2104.
  Links 2-Oxo-5-methylthiopentanoic acid and Homomethionine. 2-Oxo-5-methylthiopentanoic acid + L-Amino acid <=> Homomethionine + 2-Oxo acid (R08622, EC 2.6.1.-). Catalysed by branched-chain amino acid aminotransferase: RA11412_1551.
  2-(3'-Methylthio)propylmalic acid <=> 3-(3'-Methylthio)propylmalic acid (R08624, EC 4.2.1.170). Catalysed by 3-isopropylmalate/(R)-2-methylmalate dehydratase large subunit: RA11412_2104.
  Links 2-Oxo-6-methylthiohexanoic acid and Dihomomethionine. 2-Oxo-6-methylthiohexanoic acid + L-Amino acid <=> Dihomomethionine + 2-Oxo acid (R08626, EC 2.6.1.-). Catalysed by branched-chain amino acid aminotransferase: RA11412_1551.
  2-(4'-Methylthio)butylmalic acid <=> 3-(4'-Methylthio)butylmalic acid (R08628, EC 4.2.1.170). Catalysed by 3-isopropylmalate/(R)-2-methylmalate dehydratase large subunit: RA11412_2104.
  2-(5'-Methylthio)pentylmalic acid <=> 3-(5'-Methylthio)pentylmalic acid (R08634, EC 4.2.1.170). Catalysed by 3-isopropylmalate/(R)-2-methylmalate dehydratase large subunit: RA11412_2104.
  2-(6'-Methylthio)hexylmalic acid <=> 3-(6'-Methylthio)hexylmalic acid (R08641, EC 4.2.1.170). Catalysed by 3-isopropylmalate/(R)-2-methylmalate dehydratase large subunit: RA11412_2104.
  2-(7'-Methylthio)heptylmalic acid <=> 3-(7'-Methylthio)heptylmalic acid (R08645, EC 4.2.1.170). Catalysed by 3-isopropylmalate/(R)-2-methylmalate dehydratase large subunit: RA11412_2104.

Modules complete in this genome
  Valine/isoleucine biosynthesis, pyruvate => valine / 2-oxobutanoate => isoleucine (M00019)
  Citrate cycle, second carbon oxidation, 2-oxoglutarate => oxaloacetate (M00011)
  Leucine biosynthesis, 2-oxoisovalerate => 2-oxoisocaproate (M00432)
  Pyruvate oxidation, pyruvate => acetyl-CoA (M00307)
